46506.2062 (emmamglass/PATHGENN): Riboflavin metabolism
Organism: Bacteroides stercoris
10 reactions and 11 genes.
The model file names no subsystems; reactions are grouped by the subsystem or pathway that their identifiers have in BiGG, VMH, KEGG or MetaCyc, so a group may be only a fragment of its pathway.
Gene identifiers with a prefix, such as bis:DXK01_002335, appear to be sequence matches in KEGG and can belong to other species.

- 5-Amino-6--5-phosphoribitylaminouracil + NADP <-> NADPH + H+ + 5-Amino-6--5-phosphoribosylaminouracil in the cytosol. 5-Amino-6-(5-Phosphoribitylamino)Uracil:Nadp+ 1'-Oxidoreductase (EC 1.1.1.193), encoded by bis:DXK01_002335.
- H2O + 5-Amino-6--5-phosphoribitylaminouracil -> 4--1-D-Ribitylamino-5-aminouracil + Phosphate in the cytosol. 5-amino-6-(5-phosphoribitylamino)uracil phosphatase (EC 3.1.3.-, 3.1.3.104), encoded by pru:PRU_0967 or erm:EYR00_04730 or pste:PSTEL_22410 or bkw:BkAM31D_06720.
- 3-4-dihydroxy-2-butanone4-phosphate + 4--1-D-Ribitylamino-5-aminouracil -> 2 H2O + Phosphate + H+ + 6-7-Dimethyl-8--1-D-ribityllumazine in the cytosol. 5-amino-6-(D-ribitylamino)uracil butanedionetransferase (EC 2.5.1.78), encoded by bun:Bun01g_17120.
- 2 6-7-Dimethyl-8--1-D-ribityllumazine + H+ -> Riboflavin + 4--1-D-Ribitylamino-5-aminouracil in the cytosol. 6,7-Dimethyl-8-(1-D-ribityl)lumazine:6,7-dimethyl-8-(1-D-ribityl) (EC 2.5.1.9), encoded by bun:Bun01g_30940.
- Riboflavin + ATP <-> ADP + FMN in the cytosol. ATP:riboflavin 5'-phosphotransferase (EC 2.7.1.26), encoded by sbr:SY1_23010 or bun:Bun01g_04840.
- ATP + FMN -> PPi + FAD in the cytosol. ATP:FMN adenylyltransferase (EC 2.7.7.2), encoded by sbr:SY1_23010 or bun:Bun01g_04840.
- H2O + FMN -> Phosphate + H+ + Riboflavin in the cytosol. Fmn Hydrolase (EC 3.1.3.-, 3.1.3.102, 3.1.3.2), encoded by erm:EYR00_04730 or amc:MADE_1008505.
- D-Ribulose5-phosphate -> Formate + H+ + 3-4-dihydroxy-2-butanone4-phosphate in the cytosol. 3,4-Dihydroxy-2-butanone 4-phosphate synthase (EC 4.1.99.12), encoded by bcel:BcellWH2_01947.
- 3 H2O + GTP -> PPi + Formate + 3 H+ + 2,5-Diamino-6-(5'-phosphoribosylamino)-4-pyrimidineone in the cytosol. GTP 7,8-8,9-dihydrolase (diphosphate-forming) (EC 3.5.4.25), encoded by bcel:BcellWH2_01947.
- 2,5-Diamino-6-(5'-phosphoribosylamino)-4-pyrimidineone + H2O + H+ -> 5-Amino-6--5-phosphoribosylaminouracil + NH3 in the cytosol. 2,5-Diamino-6-hydroxy-4-(5-phosphoribosylamino)-pyrimidine 2-aminohydrolase (EC 3.5.4.26), encoded by bis:DXK01_002335.